Cardiolipin Biosynthesis CL(11:0/i-13:0/i-17:0/18:0) (SMP0614269)

Organism: Rattus norvegicus
Category: Metabolite Pathway / Metabolic
Propagated by homology from SMP0187465

Description:
Cardiolipin (CL) is an important component of the inner mitochondrial membrane where it constitutes about 20% of the total lipid composition. It is essential for the optimal function of numerous enzymes that are involved in mitochondrial energy metabolism (Wikipedia). Cardiolipin biosynthesis occurs mainly in the mitochondria, but there also exists an alternative synthesis route for CDP-diacylglycerol that takes place in the endoplasmic reticulum. This second route may supplement this pathway. All membrane-localized enzymes are coloured dark green in the image. First, dihydroxyacetone phosphate (or glycerone phosphate) from glycolysis is used by the cytosolic enzyme glycerol-3-phosphate dehydrogenase [NAD(+)] to synthesize sn-glycerol 3-phosphate. Second, the mitochondrial outer membrane enzyme glycerol-3-phosphate acyltransferase esterifies an acyl-group to the sn-1 position of sn-glycerol 3-phosphate to form 1-acyl-sn-glycerol 3-phosphate (lysophosphatidic acid or LPA). Third, the enzyme 1-acyl-sn-glycerol-3-phosphate acyltransferase converts LPA into phosphatidic acid (PA or 1,2-diacyl-sn-glycerol 3-phosphate) by esterifying an acyl-group to the sn-2 position of the glycerol backbone. PA is then transferred to the inner mitochondrial membrane to continue cardiolipin synthesis. Fourth, magnesium-dependent phosphatidate cytidylyltransferase catalyzes the conversion of PA into CDP-diacylglycerol. Fifth, CDP-diacylglycerol--glycerol-3-phosphate 3-phosphatidyltransferase synthesizes phosphatidylglycerophosphate (PGP). Sixth, phosphatidylglycerophosphatase and protein-tyrosine phosphatase dephosphorylates PGP to form phosphatidylglycerol (PG). Last, cardiolipin synthase catalyzes the synthesis of cardiolipin by transferring a phosphatidyl group from a second CDP-diacylglycerol to PG. It requires a divalent metal cation cofactor.

References:
PMID 15057822, PMID 22673903, PMID 15489334, PMID 15632090